Achromobacter xylosoxidans PCF1_G1423 (cristalzucsd/Achromobacter_xylosoxidans): Tyrosine metabolism
Organism: Achromobacter xylosoxidans
4 reactions and 4 genes.
The model file names no subsystems; reactions are grouped by the subsystem or pathway that their identifiers have in BiGG, VMH, KEGG or MetaCyc, so a group may be only a fragment of its pathway.

- 3-(4-Hydroxyphenyl)pyruvate + O2 → CO2 + Homogentisate in the cytoplasm. 4 Hydroxyphenylpyruvateoxygen oxidoreductase (EC 1.13.11.27), encoded by fig|222.448.peg.5478.
- O2 + Homogentisate → H+ + 4 Maleylacetoacetate in the cytoplasm. Homogentisateoxygen 1 2 oxidoreductase decyclizing (EC 1.13.11.5), encoded by fig|222.448.peg.3704 or fig|222.448.peg.3704.
- 4 Maleylacetoacetate → 4 Fumarylacetoacetate in the cytoplasm. Maleylacetoacetate isomerase (EC 5.2.1.2), encoded by fig|222.448.peg.6301.
- H2O + 4 Fumarylacetoacetate → H+ + Acetoacetate + Fumarate in the cytoplasm. Fumarylacetoacetase (EC 3.7.1.2), encoded by fig|222.448.peg.3705.